Glycerophospholipid metabolism in an organism or community that the file does not name
Subsystem of panAcidaminococcus (opencobra/cobratoolbox), a genome-scale metabolic model of an organism or community that the file does not name. It holds 107 reactions and 14 genes.

- S-Adenosyl-L-homocysteine + H2O → Adenine + S-Ribosyl-L-homocysteine in the cytosol. S-adenosylhomocysteine nucleosidase (EC 3.2.2.9), no gene assigned.
- 14-methyl-hexa-decanoyl-ACP + CoA ⇌ acyl carrier protein + fa12coa,Anteiso-C17:0 CoA Anteisoheptadecanoyl-CoA in the cytosol. 14-methyl-hexa-decanoyl-ACP[acyl-carrier-protein] transferase, encoded by g.2555.peg.117.
- 2-methylbutanoyl-CoA(4-) + acyl carrier protein ⇌ 2-methylbutanoyl-ACP,2-methylbutyryl-ACP + CoA in the cytosol. 2-methylbutanoyl-CoA[acyl-carrier-protein] transferase, encoded by g.2555.peg.117.
- 12-methyl-tetra-decanoyl-ACP + CoA ⇌ acyl carrier protein + fa4coa,Anteiso-C15:0 CoA Anteisopentadecanoyl-CoA in the cytosol. 12-methyl-tetra-decanoyl-ACP[acyl-carrier-protein] transferase, encoded by g.2555.peg.117.
- acyl carrier protein + isobutyryl-CoA(4-) ⇌ 2-methylpropionyl-ACP,isobutyryl-ACP + CoA in the cytosol. 2-methylpropionyl-CoA[acyl-carrier-protein] transferase, encoded by g.2555.peg.117.
- 14-methyl-pentadecanoyl-ACP + CoA ⇌ acyl carrier protein + fa6coa,Iso-C16:0 CoA Isohexadecanoyl-CoA in the cytosol. 14-methyl-pentadecanoyl-ACP[acyl-carrier-protein] transferase, encoded by g.2555.peg.117.
- 15-methyl-hexa-decanoyl-ACP + CoA ⇌ acyl carrier protein + fa11coa, Iso-C17:0 CoA Isoheptadecanoyl-CoA in the cytosol. 15-methyl-hexa-decanoyl-ACP[acyl-carrier-protein] transferase, encoded by g.2555.peg.117.
- 13-methyl-tetra-decanoyl-ACP + CoA ⇌ acyl carrier protein + fa3coa,Iso-C15:0 CoA Isopentadecanoyl-CoA in the cytosol. 13-methyl-tetra-decanoyl-ACP[acyl-carrier-protein] transferase, encoded by g.2555.peg.117.
- 12-methyl-tridecanoyl-ACP + CoA ⇌ acyl carrier protein + fa1coa,Iso-C14:0 CoA Isotetradecanoyl-CoA in the cytosol. 12-methyl-tridecanoyl-ACP[acyl-carrier-protein] transferase, encoded by g.2555.peg.117.
- acyl carrier protein + Isovaleryl-CoA ⇌ 3-methylbutanoyl-ACP,isovaleryl-ACP + CoA in the cytosol. 3-methylbutanoyl-CoA[acyl-carrier-protein] transferase, encoded by g.2555.peg.117.
- CoA + Palmitoyl-ACP (n-C16:0ACP) ⇌ acyl carrier protein + Palmitoyl-CoA (n-C16:0CoA) in the cytosol. hexadecanoyl-ACP[acyl-carrier-protein] transferase, encoded by g.2555.peg.117.
- CoA + Octadecanoyl-ACP (n-C18:0ACP) ⇌ acyl carrier protein + Stearoyl-CoA (n-C18:0CoA) in the cytosol. stearyl-ACP[acyl-carrier-protein] transferase, encoded by g.2555.peg.117.
- CoA + Myristoyl-ACP (n-C14:0ACP) ⇌ acyl carrier protein + Tetradecanoyl-CoA (n-C14:0CoA) in the cytosol. tetradecanoyl-ACP[acyl-carrier-protein] transferase, encoded by g.2555.peg.117.
- 1-tetradecanoyl-sn-glycerol 3-phosphate + Tetradecanoyl-CoA (n-C14:0CoA) → CoA + 1,2-ditetradecanoyl-sn-glycerol 3-phosphate in the cytosol. myristoyl-1-acylglycerol-3-phosphate O-acyltransferase, encoded by g.2555.peg.932.
- CTP + H+ + 1,2-ditetradecanoyl-sn-glycerol 3-phosphate → CDP-1,2-ditetradecanoylglycerol + Diphosphate in the cytosol. CDP-diacylglycerol synthetase (n-C14:0) (EC 2.7.7.41), encoded by g.2555.peg.429.
- CDP-1,2-ditetradecanoylglycerol + L-serine → CMP + H+ + phosphatidylserine (ditetradecanoyl, n-C14:0) in the cytosol. Phosphatidylserine syntase (n-C14:0), encoded by g.2555.peg.1825.
- H+ + phosphatidylserine (ditetradecanoyl, n-C14:0) → CO2 + phosphatidylethanolamine (ditetradecanoyl, n-C14:0) in the cytosol. Phosphatidylserine decarboxylase (n-C14:0), encoded by g.2555.peg.1729.
- 1-octadecanoyl-sn-glycerol 3-phosphate + Stearoyl-CoA (n-C18:0CoA) → CoA + 1,2-dioctadecanoyl-sn-glycerol 3-phosphate in the cytosol. stearoyl-1-acylglycerol-3-phosphate O-acyltransferase, encoded by g.2555.peg.932.
- CTP + H+ + 1,2-dioctadecanoyl-sn-glycerol 3-phosphate → CDP-1,2-dioctadecanoylglycerol + Diphosphate in the cytosol. CDP-diacylglycerol synthetase (n-C18:0) (EC 2.7.7.41), encoded by g.2555.peg.429.
- CDP-1,2-dioctadecanoylglycerol + Glycerol 3-phosphate → CMP + H+ + Phosphatidylglycerophosphate (dioctadecanoyl, n-C18:0) in the cytosol. Phosphatidylglycerol synthase (n-C18:0) (EC 2.7.8.5), encoded by unknown gene.
- H2O + Phosphatidylglycerophosphate (dioctadecanoyl, n-C18:0) → Phosphatidylglycerol (dioctadecanoyl, n-C18:0) + phosphate in the cytosol. phosphatidylglycerol phosphate phosphatase (n-C18:0) (EC 3.1.3.27), encoded by g.2555.peg.1457.
- 2 Phosphatidylglycerol (dioctadecanoyl, n-C18:0) ⇌ cardiolipin (tetraoctadecanoyl, n-C18:0) + Glycerol in the cytosol. stearoyl-cardiolipin synthase, encoded by unknown gene.
- 2 Phosphatidylglycerol (14-methyl-hexadecanoyl, anteiso-C17) ⇌ cardiolipin (14-methyl-hexadecanoyl, anteiso-C17) + Glycerol in the cytosol. anteisoheptadecanoyl-cardiolipin synthase, encoded by unknown gene.
- 2 Phosphatidylglycerol (15-methyl-hexadecanoyl, iso-C17) ⇌ cardiolipin (15-methyl-hexadecanoyl, iso-C17) + Glycerol in the cytosol. isoheptadecanoyl-cardiolipin synthase, encoded by unknown gene.
- Glycerol + NAD+ → glycerone + H+ + NADH in the cytosol. Glycerol dehydrogenase (EC 1.1.1.6), encoded by g.2555.peg.1950 or g.2555.peg.1950.
- CDP-1,2-dioctadecanoylglycerol + L-serine → CMP + H+ + phosphatidylserine (dioctadecanoyl, n-C18:0) in the cytosol. Phosphatidylserine syntase (n-C18:0) (EC 2.7.8.8), encoded by g.2555.peg.1825.
- H+ + phosphatidylserine (dioctadecanoyl, n-C18:0) → CO2 + phosphatidylethanolamine (dioctadecanoyl, n-C18:0) in the cytosol. Phosphatidylserine decarboxylase (n-C18:0) (EC 4.1.1.65), encoded by g.2555.peg.1729.
- 1-hexadecanoyl-sn-glycerol 3-phosphate + Palmitoyl-CoA (n-C16:0CoA) → CoA + 1,2-dihexadecanoyl-sn-glycerol 3-phosphate in the cytosol. palmitoyl-1-acylglycerol-3-phosphate O-acyltransferase, encoded by g.2555.peg.932.
- CTP + H+ + 1,2-dihexadecanoyl-sn-glycerol 3-phosphate → CDP-1,2-dihexadecanoylglycerol + Diphosphate in the cytosol. CDP-diacylglycerol synthetase (n-C16:0) (EC 2.7.7.41), encoded by g.2555.peg.429.
- CDP-1,2-dihexadecanoylglycerol + L-serine → CMP + H+ + phosphatidylserine (dihexadecanoyl, n-C16:0) in the cytosol. Phosphatidylserine syntase (n-C16:0) (EC 2.7.8.8), encoded by g.2555.peg.1825.
- H+ + phosphatidylserine (dihexadecanoyl, n-C16:0) → CO2 + phosphatidylethanolamine (dihexadecanoyl, n-C16:0) in the cytosol. Phosphatidylserine decarboxylase (n-C16:0) (EC 4.1.1.65), encoded by g.2555.peg.1729.
- 1-isotetradecanoyl-sn-glycerol 3-phosphate (12-methyl-tridecanoyl, iso-C14) + fa1coa,Iso-C14:0 CoA Isotetradecanoyl-CoA → CoA + H+ + 1,2-diisotetradecanoyl-sn-glycerol 3-phosphate (12-methyl-tridecanoyl, iso-C14) in the cytosol. isotetradecanoyl-1-acylglycerol-3-phosphate O-acyltransferase, encoded by g.2555.peg.932.
- CTP + H+ + 1,2-diisotetradecanoyl-sn-glycerol 3-phosphate (12-methyl-tridecanoyl, iso-C14) → CDP-1,2-diisotetradecanoylglycerol (12-methyl-tridecanoyl, iso-C14) + Diphosphate in the cytosol. isotetradecanoyl-phosphatidate cytidylyltransferase, encoded by g.2555.peg.429.
- CDP-1,2-diisotetradecanoylglycerol (12-methyl-tridecanoyl, iso-C14) + L-serine → CMP + H+ + Phosphatidylserine (12-methyl-tridecanoyl, iso-C14) in the cytosol. isotetradecanoyl-CDPdiacylglycerol-serine O-phosphatidyltransferase, encoded by g.2555.peg.1825.
- H+ + Phosphatidylserine (12-methyl-tridecanoyl, iso-C14) → CO2 + Phosphatidylethanolamine (12-methyl-tridecanoyl, iso-C14) in the cytosol. isotetradecanoyl-phosphatidylserine decarboxylase, encoded by g.2555.peg.1729.
- Glycerol 3-phosphate + H+ + fa1coa,Iso-C14:0 CoA Isotetradecanoyl-CoA → 1-isotetradecanoyl-sn-glycerol 3-phosphate (12-methyl-tridecanoyl, iso-C14) + CoA in the cytosol. isotetradecanoyl-glycerol-3-phosphate O-acyltransferase, encoded by g.2555.peg.746 and g.2555.peg.853.
- 1-isopentadecanoyl-sn-glycerol 3-phosphate (13-methyl-tetradecanoyl, iso-C15) + fa3coa,Iso-C15:0 CoA Isopentadecanoyl-CoA → CoA + H+ + 1,2-diisopentadecanoyl-sn-glycerol 3-phosphate (13-methyl-tetradecanoyl, iso-C15) in the cytosol. isopentadecanoyl-1-acylglycerol-3-phosphate O-acyltransferase, encoded by g.2555.peg.932.
- CTP + H+ + 1,2-diisopentadecanoyl-sn-glycerol 3-phosphate (13-methyl-tetradecanoyl, iso-C15) → CDP-1,2-diisopentadecanoylglycerol (13-methyl-tetradecanoyl, iso-C15) + Diphosphate in the cytosol. isopentadecanoyl-phosphatidate cytidylyltransferase, encoded by g.2555.peg.429.
- CDP-1,2-diisopentadecanoylglycerol (13-methyl-tetradecanoyl, iso-C15) + L-serine → CMP + H+ + Phosphatidylserine (13-methyl-tetradecanoyl, iso-C15) in the cytosol. isopentadecanoyl-CDPdiacylglycerol-serine O-phosphatidyltransferase, encoded by g.2555.peg.1825.
- H+ + Phosphatidylserine (13-methyl-tetradecanoyl, iso-C15) → CO2 + Phosphatidylethanolamine (13-methyl-tetradecanoyl, iso-C15) in the cytosol. isopentadecanoyl-phosphatidylserine decarboxylase, encoded by g.2555.peg.1729.
- Glycerol 3-phosphate + H+ + fa3coa,Iso-C15:0 CoA Isopentadecanoyl-CoA → 1-isopentadecanoyl-sn-glycerol 3-phosphate (13-methyl-tetradecanoyl, iso-C15) + CoA in the cytosol. isopentadecanoyl-glycerol-3-phosphate O-acyltransferase, encoded by g.2555.peg.746 and g.2555.peg.853.
- 1-isoheptadecanoyl-sn-glycerol 3-phosphate (15-methyl-hexadecanoyl, iso-C17) + fa11coa, Iso-C17:0 CoA Isoheptadecanoyl-CoA → CoA + 1,2-diisoheptadecanoyl-sn-glycerol 3-phosphate (15-methyl-hexadecanoyl, iso-C17) in the cytosol. isoheptadecanoyl-1-acylglycerol-3-phosphate O-acyltransferase, encoded by g.2555.peg.932.
- CTP + H+ + 1,2-diisoheptadecanoyl-sn-glycerol 3-phosphate (15-methyl-hexadecanoyl, iso-C17) → CDP-1,2-diisoheptadecanoylglycerol (15-methyl-hexadecanoyl, iso-C17) + Diphosphate in the cytosol. isoheptadecanoyl-phosphatidate cytidylyltransferase, encoded by g.2555.peg.429.
- CDP-1,2-diisoheptadecanoylglycerol (15-methyl-hexadecanoyl, iso-C17) + Glycerol 3-phosphate → CMP + H+ + Phosphatidylglycerophosphate (15-methyl-hexadecanoyl, iso-C17) in the cytosol. isoheptadecanoyl-CDPdiacylglycerolsn-glycerol-3-phosphate 3-phosphatidyltransferase, encoded by unknown gene.
- H2O + Phosphatidylglycerophosphate (15-methyl-hexadecanoyl, iso-C17) → Phosphatidylglycerol (15-methyl-hexadecanoyl, iso-C17) + phosphate in the cytosol. isoheptadecanoyl-Phosphatidylglycerophosphate phosphohydrolase, encoded by g.2555.peg.1457.
- CDP-1,2-diisoheptadecanoylglycerol (15-methyl-hexadecanoyl, iso-C17) + L-serine → CMP + H+ + Phosphatidylserine (15-methyl-hexadecanoyl, iso-C17) in the cytosol. isoheptadecanoyl-CDPdiacylglycerol-serine O-phosphatidyltransferase, encoded by g.2555.peg.1825.
- H+ + Phosphatidylserine (15-methyl-hexadecanoyl, iso-C17) → CO2 + Phosphatidylethanolamine (15-methyl-hexadecanoyl, iso-C17) in the cytosol. isoheptadecanoyl-phosphatidylserine decarboxylase, encoded by g.2555.peg.1729.
- Glycerol 3-phosphate + fa11coa, Iso-C17:0 CoA Isoheptadecanoyl-CoA → 1-isoheptadecanoyl-sn-glycerol 3-phosphate (15-methyl-hexadecanoyl, iso-C17) + CoA in the cytosol. isoheptadecanoyl-glycerol-3-phosphate O-acyltransferase, encoded by g.2555.peg.853 and g.2555.peg.746.
- 1-isohexadecanoyl-sn-glycerol 3-phosphate (14-methyl-pentadecanoyl, iso-C16) + fa6coa,Iso-C16:0 CoA Isohexadecanoyl-CoA → CoA + H+ + 1,2-diisohexadecanoyl-sn-glycerol 3-phosphate (14-methyl-pentadecanoyl, iso-C16) in the cytosol. isohexadecanoyl-1-acylglycerol-3-phosphate O-acyltransferase, encoded by g.2555.peg.932.
- CTP + H+ + 1,2-diisohexadecanoyl-sn-glycerol 3-phosphate (14-methyl-pentadecanoyl, iso-C16) → CDP-1,2-diisohexadecanoylglycerol (14-methyl-pentadecanoyl, iso-C16) + Diphosphate in the cytosol. isohexadecanoyl-phosphatidate cytidylyltransferase, encoded by g.2555.peg.429.
- CDP-1,2-diisohexadecanoylglycerol (14-methyl-pentadecanoyl, iso-C16) + L-serine → CMP + H+ + Phosphatidylserine (14-methyl-pentadecanoyl, iso-C16) in the cytosol. isohexadecanoyl-CDPdiacylglycerol-serine O-phosphatidyltransferase, encoded by g.2555.peg.1825.
- H+ + Phosphatidylserine (14-methyl-pentadecanoyl, iso-C16) → CO2 + Phosphatidylethanolamine (14-methyl-pentadecanoyl, iso-C16) in the cytosol. isohexadecanoyl-phosphatidylserine decarboxylase, encoded by g.2555.peg.1729.
- Glycerol 3-phosphate + H+ + fa6coa,Iso-C16:0 CoA Isohexadecanoyl-CoA → 1-isohexadecanoyl-sn-glycerol 3-phosphate (14-methyl-pentadecanoyl, iso-C16) + CoA in the cytosol. isohexadecanoyl-glycerol-3-phosphate O-acyltransferase, encoded by g.2555.peg.746 and g.2555.peg.853.
- 1-anteisopentadecanoyl-sn-glycerol 3-phosphate (12-methyl-tetradecanoyl, anteiso-C15) + fa4coa,Anteiso-C15:0 CoA Anteisopentadecanoyl-CoA → CoA + H+ + 1,2-dianteisopentadecanoyl-sn-glycerol 3-phosphate (12-methyl-tetradecanoyl, anteiso-C15) in the cytosol. anteisopentadecanoyl-1-acylglycerol-3-phosphate O-acyltransferase, encoded by g.2555.peg.932.
- CTP + H+ + 1,2-dianteisopentadecanoyl-sn-glycerol 3-phosphate (12-methyl-tetradecanoyl, anteiso-C15) → CDP-1,2-dianteisopentadecanoylglycerol (12-methyl-tetradecanoyl, anteiso-C15) + Diphosphate in the cytosol. anteisopentadecanoyl-phosphatidate cytidylyltransferase, encoded by g.2555.peg.429.
- CDP-1,2-dianteisopentadecanoylglycerol (12-methyl-tetradecanoyl, anteiso-C15) + L-serine → CMP + H+ + Phosphatidylserine (12-methyl-tetradecanoyl, anteiso-C15) in the cytosol. anteisopentadecanoyl-CDPdiacylglycerol-serine O-phosphatidyltransferase, encoded by g.2555.peg.1825.
- H+ + Phosphatidylserine (12-methyl-tetradecanoyl, anteiso-C15) → CO2 + Phosphatidylethanolamine (12-methyl-tetradecanoyl, anteiso-C15) in the cytosol. anteisopentadecanoyl-phosphatidylserine decarboxylase, encoded by g.2555.peg.1729.
- fa4coa,Anteiso-C15:0 CoA Anteisopentadecanoyl-CoA + Glycerol 3-phosphate + H+ → 1-anteisopentadecanoyl-sn-glycerol 3-phosphate (12-methyl-tetradecanoyl, anteiso-C15) + CoA in the cytosol. anteisopentadecanoyl-glycerol-3-phosphate O-acyltransferase, encoded by g.2555.peg.853 and g.2555.peg.746.
- 1-anteisoheptadecanoyl-sn-glycerol 3-phosphate (14-methyl-hexadecanoyl, anteiso-C17) + fa12coa,Anteiso-C17:0 CoA Anteisoheptadecanoyl-CoA → CoA + 1,2-dianteisoheptadecanoyl-sn-glycerol 3-phosphate (14-methyl-hexadecanoyl, anteiso-C17) in the cytosol. anteisoheptadecanoyl-1-acylglycerol-3-phosphate O-acyltransferase, encoded by g.2555.peg.932.
- CTP + H+ + 1,2-dianteisoheptadecanoyl-sn-glycerol 3-phosphate (14-methyl-hexadecanoyl, anteiso-C17) → CDP-1,2-dianteisoheptadecanoylglycerol (14-methyl-hexadecanoyl, anteiso-C17) + Diphosphate in the cytosol. anteisoheptadecanoyl-phosphatidate cytidylyltransferase, encoded by g.2555.peg.429.
- CDP-1,2-dianteisoheptadecanoylglycerol (14-methyl-hexadecanoyl, anteiso-C17) + Glycerol 3-phosphate → CMP + H+ + Phosphatidylglycerophosphate (14-methyl-hexadecanoyl, anteiso-C17) in the cytosol. anteisoheptadecanoyl-CDPdiacylglycerolsn-glycerol-3-phosphate 3-phosphatidyltransferase, encoded by unknown gene.
- H2O + Phosphatidylglycerophosphate (14-methyl-hexadecanoyl, anteiso-C17) → Phosphatidylglycerol (14-methyl-hexadecanoyl, anteiso-C17) + phosphate in the cytosol. anteisoheptadecanoyl-Phosphatidylglycerophosphate phosphohydrolase, encoded by g.2555.peg.1457.
- CDP-1,2-dianteisoheptadecanoylglycerol (14-methyl-hexadecanoyl, anteiso-C17) + L-serine → CMP + H+ + Phosphatidylserine (14-methyl-hexadecanoyl, anteiso-C17) in the cytosol. anteisoheptadecanoyl-CDPdiacylglycerol-serine O-phosphatidyltransferase, encoded by g.2555.peg.1825.
- H+ + Phosphatidylserine (14-methyl-hexadecanoyl, anteiso-C17) → CO2 + Phosphatidylethanolamine (14-methyl-hexadecanoyl, anteiso-C17) in the cytosol. anteisoheptadecanoyl-phosphatidylserine decarboxylase, encoded by g.2555.peg.1729.
- fa12coa,Anteiso-C17:0 CoA Anteisoheptadecanoyl-CoA + Glycerol 3-phosphate → 1-anteisoheptadecanoyl-sn-glycerol 3-phosphate (14-methyl-hexadecanoyl, anteiso-C17) + CoA in the cytosol. anteisoheptadecanoyl-glycerol-3-phosphate O-acyltransferase, encoded by g.2555.peg.853 and g.2555.peg.746.
- Dodecanoyl-ACP (n-C12:0ACP) + Glycerol 3-phosphate → 1-acyl-sn-glycerol 3-phosphate(2-) + acyl carrier protein in the cytosol. glycerol-3-phosphate acyltransferase (C12:0) (EC 2.3.1.15), encoded by g.2555.peg.853 and g.2555.peg.746.
- 1-acyl-sn-glycerol 3-phosphate(2-) + Dodecanoyl-ACP (n-C12:0ACP) → acyl carrier protein + 1,2-didodecanoyl-sn-glycerol 3-phosphate in the cytosol. 1-tetradecanoyl-sn-glycerol 3-phosphate O-acyltransferase (n-C12:0) (EC 2.3.1.51), encoded by g.2555.peg.932.
- CTP + H+ + 1,2-didodecanoyl-sn-glycerol 3-phosphate → CDP-1,2-didodecanoylglycerol + Diphosphate in the cytosol. CDP-diacylglycerol synthetase (n-C12:0) (EC 2.7.7.41), encoded by g.2555.peg.429.
- CDP-1,2-didodecanoylglycerol + L-serine → CMP + H+ + phosphatidylserine (didodecanoyl, n-C12:0) in the cytosol. Phosphatidylserine syntase (n-C12:0) (EC 2.7.8.8), encoded by g.2555.peg.1825.
- H+ + phosphatidylserine (didodecanoyl, n-C12:0) → CO2 + phosphatidylethanolamine (didodecanoyl, n-C12:0) in the cytosol. Phosphatidylserine decarboxylase (n-C12:0) (EC 4.1.1.65), encoded by g.2555.peg.1729.
- Glycerol 3-phosphate + Myristoyl-ACP (n-C14:0ACP) → 1-tetradecanoyl-sn-glycerol 3-phosphate + acyl carrier protein in the cytosol. glycerol-3-phosphate acyltransferase (C14:0) (EC 2.3.1.15), encoded by g.2555.peg.853 and g.2555.peg.746.
- 1-tetradecanoyl-sn-glycerol 3-phosphate + Myristoyl-ACP (n-C14:0ACP) → acyl carrier protein + 1,2-ditetradecanoyl-sn-glycerol 3-phosphate in the cytosol. 1-tetradecanoyl-sn-glycerol 3-phosphate O-acyltransferase (n-C14:0) (EC 2.3.1.51), encoded by g.2555.peg.932.
- Glycerol 3-phosphate + cis-tetradec-7-enoyl-[acyl-carrier protein] (n-C14:1) → 1-tetradec-7-enoyl-sn-glycerol 3-phosphate + acyl carrier protein in the cytosol. glycerol-3-phosphate acyltransferase (C14:1) (EC 2.3.1.15), encoded by g.2555.peg.746 and g.2555.peg.853.
- 1-tetradec-7-enoyl-sn-glycerol 3-phosphate + cis-tetradec-7-enoyl-[acyl-carrier protein] (n-C14:1) → acyl carrier protein + 1,2-ditetradec-7-enoyl-sn-glycerol 3-phosphate in the cytosol. 1-tetradec-7-enoyl-sn-glycerol 3-phosphate O-acyltransferase (n-C14:1) (EC 2.3.1.51), encoded by g.2555.peg.932.
- CTP + H+ + 1,2-ditetradec-7-enoyl-sn-glycerol 3-phosphate → CDP-1,2-ditetradec-7-enoylglycerol + Diphosphate in the cytosol. CDP-diacylglycerol synthetase (n-C14:1) (EC 2.7.7.41), encoded by g.2555.peg.429.
- CDP-1,2-ditetradec-7-enoylglycerol + L-serine → CMP + H+ + phosphatidylserine (ditetradec-7-enoyl, n-C14:1) in the cytosol. Phosphatidylserine syntase (n-C14:1), encoded by g.2555.peg.1825.
- H+ + phosphatidylserine (ditetradec-7-enoyl, n-C14:1) → CO2 + phosphatidylethanolamine (ditetradec-7-enoyl, n-C14:1) in the cytosol. Phosphatidylserine decarboxylase (n-C14:1), encoded by g.2555.peg.1729.
- Glycerol 3-phosphate + Palmitoyl-ACP (n-C16:0ACP) → 1-hexadecanoyl-sn-glycerol 3-phosphate + acyl carrier protein in the cytosol. glycerol-3-phosphate acyltransferase (C16:0) (EC 2.3.1.15), encoded by g.2555.peg.746 and g.2555.peg.853.
- 1-hexadecanoyl-sn-glycerol 3-phosphate + Palmitoyl-ACP (n-C16:0ACP) → acyl carrier protein + 1,2-dihexadecanoyl-sn-glycerol 3-phosphate in the cytosol. 1-hexadecanoyl-sn-glycerol 3-phosphate O-acyltransferase (n-C16:0) (EC 2.3.1.51), encoded by g.2555.peg.932.
- Glycerol 3-phosphate + cis-hexadec-9-enoyl-[acyl-carrier protein] (n-C16:1) → 1-hexadec-9-enoyl-sn-glycerol 3-phosphate + acyl carrier protein in the cytosol. glycerol-3-phosphate acyltransferase (C16:1) (EC 2.3.1.15), encoded by g.2555.peg.746 and g.2555.peg.853.
- 1-hexadec-9-enoyl-sn-glycerol 3-phosphate + cis-hexadec-9-enoyl-[acyl-carrier protein] (n-C16:1) → acyl carrier protein + 1,2-dihexadec-9-enoyl-sn-glycerol 3-phosphate in the cytosol. 1-hexadec-7-enoyl-sn-glycerol 3-phosphate O-acyltransferase (n-C16:1) (EC 2.3.1.51), encoded by g.2555.peg.932.
- CTP + H+ + 1,2-dihexadec-9-enoyl-sn-glycerol 3-phosphate → CDP-1,2-dihexadec-9-enoylglycerol + Diphosphate in the cytosol. CDP-diacylglycerol synthetase (n-C16:1) (EC 2.7.7.41), encoded by g.2555.peg.429.
- CDP-1,2-dihexadec-9-enoylglycerol + L-serine → CMP + H+ + phosphatidylserine (dihexadec-9-enoyl, n-C16:1) in the cytosol. Phosphatidylserine syntase (n-C16:1) (EC 2.7.8.8), encoded by g.2555.peg.1825.
- H+ + phosphatidylserine (dihexadec-9-enoyl, n-C16:1) → CO2 + phosphatidylethanolamine (dihexadec-9enoyl, n-C16:1) in the cytosol. Phosphatidylserine decarboxylase (n-C16:1) (EC 4.1.1.65), encoded by g.2555.peg.1729.
- Glycerol 3-phosphate + Octadecanoyl-ACP (n-C18:0ACP) → 1-octadecanoyl-sn-glycerol 3-phosphate + acyl carrier protein in the cytosol. glycerol-3-phosphate acyltransferase (C18:0) (EC 2.3.1.15), encoded by g.2555.peg.853 and g.2555.peg.746.
- 1-octadecanoyl-sn-glycerol 3-phosphate + Octadecanoyl-ACP (n-C18:0ACP) → acyl carrier protein + 1,2-dioctadecanoyl-sn-glycerol 3-phosphate in the cytosol. 1-octadecanoyl-sn-glycerol 3-phosphate O-acyltransferase (n-C18:0) (EC 2.3.1.51), encoded by g.2555.peg.932.
- Glycerol 3-phosphate + cis-octadec-11-enoyl-[acyl-carrier protein] (n-C18:1) → 1-octadec-11-enoyl-sn-glycerol 3-phosphate + acyl carrier protein in the cytosol. glycerol-3-phosphate acyltransferase (C18:1) (EC 2.3.1.15), encoded by g.2555.peg.746 and g.2555.peg.853.
- 1-octadec-11-enoyl-sn-glycerol 3-phosphate + cis-octadec-11-enoyl-[acyl-carrier protein] (n-C18:1) → acyl carrier protein + 1,2-dioctadec-11-enoyl-sn-glycerol 3-phosphate in the cytosol. 1-octadec-7-enoyl-sn-glycerol 3-phosphate O-acyltransferase (n-C18:1) (EC 2.3.1.51), encoded by g.2555.peg.932.
- CTP + H+ + 1,2-dioctadec-11-enoyl-sn-glycerol 3-phosphate → CDP-1,2-dioctadec-11-enoylglycerol + Diphosphate in the cytosol. CDP-diacylglycerol synthetase (n-C18:1) (EC 2.7.7.41), encoded by g.2555.peg.429.
- CDP-1,2-dioctadec-11-enoylglycerol + L-serine → CMP + H+ + phosphatidylserine (dioctadec-11-enoyl, n-C18:1) in the cytosol. Phosphatidylserine syntase (n-C18:1) (EC 2.7.8.8), encoded by g.2555.peg.1825.
- H+ + phosphatidylserine (dioctadec-11-enoyl, n-C18:1) → CO2 + phosphatidylethanolamine (dioctadec-11-enoyl, n-C18:1) in the cytosol. Phosphatidylserine decarboxylase (n-C18:1) (EC 4.1.1.65), encoded by g.2555.peg.1729.
- CTP + Glycerol 3-phosphate + H+ → CDPglycerol + Diphosphate in the cytosol. glycerol-3-phosphate cytidylyltransferase (EC 2.7.7.39), encoded by 568816.8.peg.977.
- Glycerol 3-phosphate + NAD+ ⇌ Dihydroxyacetone phosphate + H+ + NADH in the cytosol. Glycerol-3-Phosphate Dehydrogenase (NAD) (EC 1.1.1.8, 1.1.1.94), encoded by g.2555.peg.492 or g.2555.peg.492.
- Dihydroxyacetone phosphate + H2O → glycerone + phosphate in the cytosol. Alkaline Phosphatase (EC 3.1.3, 3.1.3.1, 3.1.3.2), encoded by g.2555.peg.252.
- Glycerol 3-phosphate + NADP+ → Dihydroxyacetone phosphate + H+ + NADPH in the cytosol. glycerol-3-phosphate dehydrogenase (NADP) (EC 1.1.1.94), encoded by g.2555.peg.492 or g.2555.peg.492.
- FAD + Glycerol 3-phosphate → Dihydroxyacetone phosphate + FADH2 in the cytosol. glycerol 3 phosphate dehydrogenase FAD irreversible, encoded by g.2555.peg.1512.
- CTP + O-phosphonatoethanaminium(1-) + H+ → CDP-ethanolamine(1-) + Diphosphate in the cytosol. Phosphoethanolamine Cytidyltransferase (EC 2.7.7.14), encoded by g.2555.peg.888.
- H2O + Phosphatidylglycerophosphate (didodecanoyl, n-C12:0) → Phosphatidylglycerol (didodecanoyl, n-C12:0) + phosphate in the cytosol. phosphatidylglycerol phosphate phosphatase (n-C14:0) (EC 3.1.3.27), encoded by g.2555.peg.1457.
- H2O + Phosphatidylglycerophosphate (ditetradecanoyl, n-C14:0) → Phosphatidylglycerol (ditetradecanoyl, n-C14:0) + phosphate in the cytosol. phosphatidylglycerol phosphate phosphatase (n-C14:0), encoded by g.2555.peg.1457.
- H2O + Phosphatidylglycerophosphate (ditetradec-7-enoyl, n-C14:1) → Phosphatidylglycerol (ditetradec-7-enoyl, n-C14:1) + phosphate in the cytosol. phosphatidylglycerol phosphate phosphatase (n-C14:1), encoded by g.2555.peg.1457.
- H2O + Phosphatidylglycerophosphate (dihexadecanoyl, n-C16:0) → Phosphatidylglycerol (dihexadecanoyl, n-C16:0) + phosphate in the cytosol. phosphatidylglycerol phosphate phosphatase (n-C16:0) (EC 3.1.3.27), encoded by g.2555.peg.1457.
- H2O + Phosphatidylglycerophosphate (dihexadec-9-enoyl, n-C16:1) → Phosphatidylglycerol (dihexadec-9-enoyl, n-C16:1) + phosphate in the cytosol. phosphatidylglycerol phosphate phosphatase (n-C16:1) (EC 3.1.3.27), encoded by g.2555.peg.1457.
- H2O + Phosphatidylglycerophosphate (dioctadec-11-enoyl, n-C18:1) → Phosphatidylglycerol (dioctadec-11-enoyl, n-C18:1) + phosphate in the cytosol. phosphatidylglycerol phosphate phosphatase (n-C18:1) (EC 3.1.3.27), encoded by g.2555.peg.1457.
- H2O + Phosphatidylglycerophosphate (12-methyl-tetradecanoyl, anteiso-C15) → Phosphatidylglycerol (12-methyl-tetradecanoyl, anteiso-C15) + phosphate in the cytosol. anteisopentadecanoyl-Phosphatidylglycerophosphate phosphohydrolase, encoded by g.2555.peg.1457.
- H2O + Phosphatidylglycerophosphate (12-methyltridecanoyl, iso-C14) → Phosphatidylglycerol (12-methyltridecanoyl, iso-C14) + phosphate in the cytosol. isotetradecanoyl-Phosphatidylglycerophosphate phosphohydrolase, encoded by g.2555.peg.1457.
- H2O + Phosphatidylglycerophosphate (13-methyltetradecanoyl, iso-C15) → Phosphatidylglycerol (13-methyltetradecanoyl, iso-C15) + phosphate in the cytosol. isopentadecanoyl-Phosphatidylglycerophosphate phosphohydrolase, encoded by g.2555.peg.1457.
- H2O + Phosphatidylglycerophosphate (14-methylpentadecanoyl, iso-C16) → Phosphatidylglycerol (14-methylpentadecanoyl, iso-C16) + phosphate in the cytosol. isohexadecanoyl-Phosphatidylglycerophosphate phosphohydrolase, encoded by g.2555.peg.1457.

Genes: g.2555.peg.117, g.2555.peg.932, g.2555.peg.252, g.2555.peg.429, g.2555.peg.853, g.2555.peg.746, 568816.8.peg.977, g.2555.peg.492, g.2555.peg.1512, g.2555.peg.1950, g.2555.peg.888, g.2555.peg.1457, g.2555.peg.1729, g.2555.peg.1825